1598.864 (emmamglass/ProbioticsAndWomensHealth): Drug metabolism - other enzymes
Organism: Limosilactobacillus reuteri
7 reactions and 8 genes.
The model file names no subsystems; reactions are grouped by the subsystem or pathway that their identifiers have in BiGG, VMH, KEGG or MetaCyc, so a group may be only a fragment of its pathway.
Gene identifiers with a prefix, such as lre:Lreu_0451, appear to be sequence matches in KEGG and can belong to other species.

1. ATP:5-fluorodeoxyuridine 5'-phosphotransferase, EC 2.7.1.21
   Floxuridine + ATP ⇌ 5-Fluorodeoxyuridine monophosphate + ADP + H+  (cytosol)
   Genes: lre:Lreu_0451

2. 6-Methylthiopurine 5'-Monophosphate Ribonucleotide:Diphosphate Phospho-D-Ribosyltransferase, EC 2.4.2.8
   6-Methylmercaptopurine + PRPP ⇌ 6-Methylthioinosine-5'-monophosphate + PPi + H+  (cytosol)
   Genes: lre:Lreu_0267 or lre:Lreu_1925

3. 6-Thioinosine 5'-Monophosphate:Diphosphate Phospho-D-Ribosyltransferase, EC 2.4.2.8
   Mercaptopurine + PRPP ⇌ 6-Thioinosine 5'-monophosphate + PPi + H+  (cytosol)
   Genes: lre:Lreu_0267 or lre:Lreu_1925

4. 6-thioinosine 5'-monophosphate:NAD+ oxidoreductase, EC 1.1.1.205
   H2O + NAD + 6-Thioinosine 5'-monophosphate ⇌ 6-Thioxanthine 5'-monophosphate + NADH + H+  (cytosol)
   Genes: cau:Caur_0616 or lre:Lreu_0116

5. 6-Thioxanthine 5'-Monophosphate:L-Glutamine Amido-Ligase (Amp-Forming), EC 6.3.5.2
   6-Thioxanthine 5'-monophosphate + H2O + ATP + L-Glutamine ⇌ 6-Thioguanosine monophosphate + PPi + AMP + L-Glutamate + 3 H+  (cytosol)
   Genes: caq:IM40_06665 or lre:Lreu_1617

6. 6-Thioguanosine Monophosphate:Diphosphate Phospho-D-Ribosyltransferase, EC 2.4.2.8
   Thioguanine + PRPP ⇌ PPi + H+ + 6-Thioguanosine monophosphate  (cytosol)
   Genes: lre:Lreu_0267 or lre:Lreu_1925

7. ATP:5-fluorouridine 5'-phosphotransferase, EC 2.7.1.48
   5-Fluorouridine + ATP ⇌ 5-Fluorouridine monophosphate + ADP + H+  (cytosol)
   Genes: lre:Lreu_1215